Suthers2009 - Genome-scale metabolic network of Mycoplasma genitalium (iPS189) (SystemsBioinformatics/ecmtool): Amino Acid Metabolism
Organism: Mycoplasmoides genitalium G37
14 reactions.
The model file names no subsystems; reactions are grouped by the subsystem or pathway that their identifiers have in BiGG, VMH, KEGG or MetaCyc, so a group may be only a fragment of its pathway.

reaction | equation | compartment | EC | gene rule | PMID
aminopeptidase | L-alanyl-L-aspartate + H2O <=> L-Alanine + L-Aspartate | cytoplasm | - | - | -
aminopeptidase | ala-L-gln-L + H2O <=> L-Alanine + L-Glutamine | cytoplasm | - | - | -
aminopeptidase | ala-L-glu-L + H2O <=> L-Alanine + L-Glutamate | cytoplasm | - | - | -
aminopeptidase | Alanylhistidine + H2O <=> L-Alanine + L-Histidine | cytoplasm | - | - | -
aminopeptidase | N-L-Alanyl-L-leucine + H2O <=> L-Alanine + L-Leucine | cytoplasm | - | - | -
aminopeptidase | N-L-alanyl-L-threonine + H2O <=> L-Alanine + L-Threonine | cytoplasm | - | - | -
aminopeptidase | H2O + met-L-ala-L <=> L-Alanine + L-Methionine | cytoplasm | - | - | -
aminopeptidase | L-alanylglycine + H2O <=> L-Alanine + Glycine | cytoplasm | - | - | -
aminopeptidase | glycyl-L-asparagine + H2O <=> L-Asparagine + Glycine | cytoplasm | - | - | -
aminopeptidase | N-glycyl-L-aspartic acid + H2O <=> L-Aspartate + Glycine | cytoplasm | - | - | -
aminopeptidase | L-Glycylglutamine + H2O <=> L-Glutamine + Glycine | cytoplasm | - | - | -
aminopeptidase | glycyl-L-glutamic acid + H2O <=> L-Glutamate + Glycine | cytoplasm | - | - | -
aminopeptidase | N-Glycyl-L-methionine + H2O <=> Glycine + L-Methionine | cytoplasm | - | - | -
aminopeptidase | L-Proline, 1-glycyl- + H2O <=> Glycine + L-Proline | cytoplasm | - | - | -